Organism: Bos taurus
Category: Metabolite Pathway / Metabolic
Propagated by homology from SMP0021957

## Summary
A triglyceride (TG, triacylglycerol, TAG, or triacylglyceride) is an ester derived from glycerol and three fatty acids. Triglycerides are the main constituents of body fat in humans and other animals, as well as vegetable fat. They are also present in the blood to enable the bidirectional transference of adipose fat and blood glucose from the liver, and are a major component of human skin oils. (Wikipedia) De novo biosynthesis of triglycerides is also known as the phosphatidic acid pathway, and it is mainly associated with the liver and adipose tissue. All membrane-localized enzymes are coloured dark green in the image. First, dihydroxyacetone phosphate (or glycerone phosphate) from glycolysis is used by the cytosolic enzyme glycerol-3-phosphate dehydrogenase [NAD(+)] to synthesize sn-glycerol 3-phosphate. Second, the mitochondrial outer membrane enzyme glycerol-3-phosphate acyltransferase esterifies an acyl-group to the sn-1 position of sn-glycerol 3-phosphate to form 1-acyl-sn-glycerol 3-phosphate (lysophosphatidic acid or LPA). The next three steps are localized to the endoplasmic reticulum membrane. The enzyme 1-acyl-sn-glycerol-3-phosphate acyltransferase converts LPA into phosphatidic acid (1,2-diacyl-sn-glycerol 3-phosphate) by esterifying an acyl-group to the sn-2 position of the glycerol backbone. Next, magnesium-dependent phosphatidate phosphatase catalyzes the conversion of phosphatidic acid into diacylglycerol. Last, the enzyme diacylglycerol O-acyltransferase synthesizes triacylglycerol from diacylglycerol and a fatty acyl-CoA.

## Reactions among these elements
1. Dihydroxyacetone phosphate + NADH => Glycerol 3-phosphate + NAD; enzyme: Glycerol-3-phosphate dehydrogenase [NAD(+)], cytoplasmic (GPD1)
2. cis-Vaccenoyl-CoA + Glycerol 3-phosphate => Coenzyme A + LysoPA(18:1(11Z)/0:0); enzyme: Glycerol-3-phosphate acyltransferase (GNPAT), glycerol-3-phosphate acyltransferase
3. LysoPA(18:1(11Z)/0:0) + Arachidonyl-CoA => Coenzyme A + PA(18:1(11Z)/20:4(5Z,8Z,11Z,14Z)); enzyme: 1-Acyl-sn-glycerol-3-phosphate acyltransferase (AGPAT1)
4. PA(18:1(11Z)/20:4(5Z,8Z,11Z,14Z)) + Water => DG(18:1(11Z)/20:4(5Z,8Z,11Z,14Z)/0:0) + Phosphate; enzyme: Phosphatidate phosphatase
5. DG(18:1(11Z)/20:4(5Z,8Z,11Z,14Z)/0:0) + cis-Vaccenoyl-CoA => TG(18:1(11Z)/20:4(5Z,8Z,11Z,14Z)/18:1(11Z)) + Coenzyme A; enzyme: Diacylglycerol O-acyltransferase

## Proteins
Glycerol-3-phosphate dehydrogenase [NAD(+)], cytoplasmic (GPD1, Q5EA88)

## Metabolites
Arachidonyl-CoA; cis-Vaccenoyl-CoA; Coenzyme A; DG(18:1(11Z)/20:4(5Z,8Z,11Z,14Z)/0:0); Dihydroxyacetone phosphate; Glycerol 3-phosphate; Hydrogen Ion; LysoPA(18:1(11Z)/0:0); NAD; NADH; PA(18:1(11Z)/20:4(5Z,8Z,11Z,14Z)); Phosphate; TG(18:1(11Z)/20:4(5Z,8Z,11Z,14Z)/18:1(11Z)); Water

## References
PMID 16305752, PMID 16276094, PMID 11860120, PMID 19393038, PMID 11827942, PMID 12077321

Pathway: De Novo Triacylglycerol Biosynthesis TG(18:1(11Z)/20:4(5Z,8Z,11Z,14Z)/18:1(11Z)) (SMP0154872)